Valine, leucine, and isoleucine metabolism in Escherichia coli P0298942 15
Subsystem of AGORA2 Escherichia coli P0298942 15, a genome-scale metabolic model of Escherichia coli P0298942 15, version 2.01. It holds 29 reactions and 29 genes.

1. acyl-CoA dehydrogenase (Isobutiryl-CoA) (ACOADH2), EC 1.3.8.1
   2 isobutyryl-CoA(4-) + O2 → 2 2-Methylprop-2-enoyl-CoA + 2 H2O  (cytosol)
   Genes: ECP029894215_RS03110
   MetaNetX MNXR428

2. dihydroxy-acid dehydratase (2,3-dihydroxy-3-methylbutanoate) (DHAD1), EC 4.2.1.9
   (R)-2,3-Dihydroxy-3-methylbutanoate → 3-methyl-2-oxobutanoate + H2O  (cytosol)
   Genes: 1116151.3.4391.peg
   MetaNetX MNXR68691

3. 3-methyl-2-oxobutanoate synthase (3MOBS), EC 2.3.3.13, 4.1.3.12
   3-Carboxy-3-hydroxy-4-methylpentanoate + CoA + H+ ⇌ 3-methyl-2-oxobutanoate + Acetyl-CoA + H2O  (cytosol)
   Genes: 1116151.3.424.peg
   MetaNetX MNXR3135

4. Valine Transaminase (VALTA), EC 2.6.1.42, 2.6.1.6
   2-Oxoglutarate + L-valine ⇌ 3-methyl-2-oxobutanoate + L-glutamate  (cytosol)
   Genes: 1116151.3.4390_18.peg
   KEGG R01214; MetaNetX MNXR96230

5. Valine-pyruvate aminotransferase, reversible (VPAMTr), EC 2.6.1.66
   Pyruvate + L-valine ⇌ 3-methyl-2-oxobutanoate + L-alanine  (cytosol)
   Genes: 1116151.3.4186.peg
   MetaNetX MNXR5342

6. Isoleucine Transaminase (ILETA), EC 2.6.1.42
   2-Oxoglutarate + L-isoleucine ⇌ 3-methyl-2-oxopentanoate + L-glutamate  (cytosol)
   Genes: 1116151.3.4390_18.peg
   Rhea 24804; KEGG R02199; MetaNetX MNXR96228

7. 2-oxoisovalerate dehydrogenase (acylating; 3-methyl-2-oxopentanoate) (OIVD3), EC 1.2.1.25
   3-methyl-2-oxopentanoate + CoA + NAD+ → 2-methylbutanoyl-CoA(4-) + CO2 + NADH  (cytosol)
   MetaNetX MNXR79602

8. (S)-2-methylbutanoyl-CoA:oxygen 2,3-oxidoreductase (ACOAD20), EC 1.3.8.1
   2 2-methylbutanoyl-CoA(4-) + O2 → 2 2-methylcrotonoyl-CoA(4-) + 2 H2O  (cytosol)
   Genes: ECP029894215_RS03110
   MetaNetX MNXR79601

9. Leucine Transaminase (LEUTA), EC 2.6.1.42, 2.6.1.6, 2.6.1.67
   2-Oxoglutarate + L-leucine ⇌ 4-methyl-2-oxopentanoate + L-glutamate  (cytosol)
   Genes: 1116151.3.4390_18.peg
   Rhea 18324; KEGG R01090; MetaNetX MNXR96229

10. 2-oxoisovalerate dehydrogenase (acylating; 4-methyl-2-oxopentaoate) (OIVD1r), EC 1.2.1.25
   4-methyl-2-oxopentanoate + CoA + NAD+ ⇌ CO2 + Isovaleryl-CoA + NADH  (cytosol)
   MetaNetX MNXR3955

11. 3 hydroxyisobutyrate dehydrogenase (HIBD), EC 1.1.1.31
   3-hydroxy-2-methylpropanoate + NAD+ → 2-methyl-3-oxopropanoate + H+ + NADH  (cytosol)
   Genes: ECP029894215_RS14745 or ECP029894215_RS22695
   MetaNetX MNXR2960

12. (2R,3S)-3-methylmalate:NAD+ oxidoreductase (IPMD2)
   D-erythro-3-Methylmalate + NAD+ → 2-Oxobutanoate + CO2 + NADH  (cytosol)
   Genes: 1116151.3.423.peg

13. (S)-2-Aceto-2-hydroxybutanoate pyruvate-lyase (carboxylating) (ACHBPL), EC 2.2.1.6
   2-Oxobutanoate + Hydroxy ethyl Thiamin diphosphate ⇌ (S)-2-Aceto-2-hydroxybutanoate + Thiamine diphosphate  (cytosol)
   Genes: 1116151.3.428_6.peg or 1116151.3.429_7.peg or 1116151.3.4296_7.peg or 1116151.3.4297_6.peg or 1116151.3.4388_6.peg or 1116151.3.4389_7.peg
   MetaNetX MNXR79679

14. (S)-2-Aceto-2-hydroxybutanoate isomerase (2AHBUTI), EC 1.1.1.86, 5.4.99.3
   (S)-2-Aceto-2-hydroxybutanoate ⇌ (R)-3-Hydroxy-3-methyl-2-oxopentanoate  (cytosol)
   Genes: ECP029894215_RS22310
   MetaNetX MNXR76597

15. (R)-2,3-Dihydroxy-3-methylpentanoate:NADP+ oxidoreductase (23DHMPO), EC 1.1.1.86
   (R)-2,3-Dihydroxy-3-methylpentanoate + NADP+ ⇌ (R)-3-Hydroxy-3-methyl-2-oxopentanoate + H+ + NADPH  (cytosol)
   Genes: ECP029894215_RS22310
   MetaNetX MNXR83171

16. ketol-acid reductoisomerase (2-Acetolactate) (KARA2), EC 1.1.1.86
   (S)-2-Aceto-2-hydroxybutanoate + H+ + NADPH ⇌ (R)-2,3-Dihydroxy-3-methylpentanoate + NADP+  (cytosol)
   Genes: 1116151.3.4394.peg

17. Dihydroxy-acid dehydratase (2,3-dihydroxy-3-methylpentanoate) (DHAD2), EC 4.2.1.9
   (R)-2,3-Dihydroxy-3-methylpentanoate → 3-methyl-2-oxopentanoate + H2O  (cytosol)
   Genes: 1116151.3.4391.peg
   MetaNetX MNXR79704

18. pyruvatethiamin diphosphate acetaldehydetransferase (ACLS_a), EC 2.2.1.6
   H+ + Pyruvate + Thiamine diphosphate → CO2 + Hydroxy ethyl Thiamin diphosphate  (cytosol)
   Genes: ((ECP029894215_RS22285 or ECP029894215_RS02175 or ECP029894215_RS21760) and (ECP029894215_RS22280 or ECP029894215_RS21765 or ECP029894215_RS02170)) or ECP029894215_RS02375
   MetaNetX MNXR73600

19. 2-Acetolactate pyruvate-lyase (carboxylating) (ACLS_b), EC 2.2.1.6
   (S)-2-Acetolactate + Thiamine diphosphate ⇌ Hydroxy ethyl Thiamin diphosphate + Pyruvate  (cytosol)
   Genes: 1116151.3.428_6.peg or 1116151.3.429_7.peg or 1116151.3.4296_7.peg or 1116151.3.4297_6.peg or 1116151.3.4388_6.peg or 1116151.3.4389_7.peg
   MetaNetX MNXR70454

20. Lipoamide synthase (LPAMS), EC 1.2.4.1
   S-Acetyldihydrolipoamide + Thiamine diphosphate → Hydroxy ethyl Thiamin diphosphate + lipoamide  (cytosol)
   Genes: ECP029894215_RS02375
   MetaNetX MNXR79609

21. 3-isopropylmalate dehydrogenase (EC 1.1.1.85) (IPMDr)
   3-Carboxy-2-hydroxy-4-methylpentanoate + NAD+ ⇌ 3-Carboxy-4-methyl-2-oxopentanoate + H+ + NADH  (cytosol)
   Genes: 1116151.3.423.peg
   MetaNetX MNXR3132

22. 2-Oxo-4-methyl-3-carboxypentanoate decarboxylation (OMCDC), EC 1.1.1.85
   3-Carboxy-4-methyl-2-oxopentanoate + H+ → 4-methyl-2-oxopentanoate + CO2  (cytosol)
   MetaNetX MNXR3962

23. 3-isopropylmalate dehydratase (IPPMIa), EC 4.2.1.33
   3-Carboxy-2-hydroxy-4-methylpentanoate ⇌ 2-Isopropylmaleate + H2O  (cytosol)
   Genes: 1116151.3.421_16.peg or 1116151.3.422_15.peg
   MetaNetX MNXR3134

24. 2-isopropylmalate hydratase (IPPMIb), EC 4.2.1.33
   2-Isopropylmaleate + H2O ⇌ 3-Carboxy-3-hydroxy-4-methylpentanoate  (cytosol)
   Genes: 1116151.3.421_16.peg or 1116151.3.422_15.peg
   MetaNetX MNXR3133

25. ketol-acid reductoisomerase (2,3-dihydroxy-3-methylbutanoate) (KARA1), EC 1.1.1.86
   (R)-2,3-Dihydroxy-3-methylbutanoate + NADP+ ⇌ (S)-2-Acetolactate + H+ + NADPH  (cytosol)
   Genes: 1116151.3.4394.peg
   MetaNetX MNXR69294

26. (S)-2-Acetolactate isomerase (ALACI), EC 5.4.99.3, 1.1.1.86
   (S)-2-Acetolactate ⇌ 2-Oxo-3-hydroxyisovalerate  (cytosol)
   Genes: 1116151.3.4394.peg
   MetaNetX MNXR74397

27. ketol-acid reductoisomerase (2,3-dihydroxy-3-methylbutanoate) (KARA3), EC 1.1.1.86
   (R)-2,3-Dihydroxy-3-methylbutanoate + NADP+ ⇌ 2-Oxo-3-hydroxyisovalerate + H+ + NADPH  (cytosol)
   Genes: 1116151.3.4394.peg
   MetaNetX MNXR74267

28. 2-Methylacetyl-CoA thiolase (MACCOAT), EC 2.3.1.16
   2-methylacetoacetyl-CoA(4-) + CoA → Acetyl-CoA + Propanoyl-CoA  (cytosol)
   Genes: ECP029894215_RS22690 or ECP029894215_RS14115 or ECP029894215_RS14750
   MetaNetX MNXR342

29. Methylmalonyl Coenzyme A Decarboxylase (MMCD), EC 4.1.1.9
   H+ + (S)-methylmalonyl-CoA(5-) → CO2 + Propanoyl-CoA  (cytosol)
   Genes: ECP029894215_RS17565
   MetaNetX MNXR74464

Genes: ECP029894215_RS22310, 1116151.3.424.peg, 1116151.3.428_6.peg, 1116151.3.429_7.peg, 1116151.3.4296_7.peg, 1116151.3.4297_6.peg, 1116151.3.4388_6.peg, 1116151.3.4389_7.peg, ECP029894215_RS22285, ECP029894215_RS02175, ECP029894215_RS21760, ECP029894215_RS22280, ECP029894215_RS21765, ECP029894215_RS02170, ECP029894215_RS02375, ECP029894215_RS03110, 1116151.3.4394.peg, 1116151.3.4391.peg, ECP029894215_RS14745, ECP029894215_RS22695, 1116151.3.4390_18.peg, 1116151.3.423.peg, 1116151.3.421_16.peg, 1116151.3.422_15.peg, ECP029894215_RS22690, ECP029894215_RS14115, ECP029894215_RS14750, ECP029894215_RS17565, 1116151.3.4186.peg